Cardiolipin Biosynthesis CL(16:0/16:0/14:0/16:1(9Z)) (SMP0671101)

Organism: Escherichia coli (strain MS 21-1)
Category: Metabolite Pathway / Metabolic
Propagated by homology from SMP0641411

Description
Phospholipids are membrane components in E. coli. The major phospholipids of E. coli are phosphatidylethanolamine, phosphatidylglycerol, and cardiolipin. All phospholipids contain sn-glycerol-3-phosphate esterified with fatty acids at the sn-1 and sn-2 positions. The reaction starts from a glycerone phosphate (dihydroxyacetone phosphate) produced in glycolysis. The glycerone phosphate is transformed into an sn-glycerol 3-phosphate (glycerol 3 phosphate) by NADPH-driven glycerol-3-phosphate dehydrogenase. sn-Glycerol 3-phosphate is transformed to a 1-acyl-sn-glycerol 3-phosphate (lysophosphatidic acid). This can be achieved by an sn-glycerol-3-phosphate acyltransferase that interacts either with a long-chain acyl-CoA or with an acyl-[acp]. The 1-acyl-sn-glycerol 3-phosphate is transformed into a 1,2-diacyl-sn-glycerol 3-phosphate (phosphatidic acid) through a 1-acylglycerol-3-phosphate O-acyltransferase. This compound is then converted into a CPD-diacylglycerol through a CTP phosphatidate cytididyltransferase. CPD-diacylglycerol can be transformed either into an L-1-phosphatidylserine or an L-1-phosphatidylglycerol-phosphate through a phosphatidylserine synthase or a phosphatidylglycerophosphate synthase, respectively. The L-1-phosphatidylserine transforms into L-1-phosphatidylethanolamine through a phosphatidylserine decarboxylase. On the other hand, L-1-phosphatidylglycerol-phosphate gets transformed into an L-1-phosphatidyl-glycerol through a phosphatidylglycerophosphatase. These 2 products combine to produce a cardiolipin and an ethanolamine. The L-1 phosphatidyl-glycerol can also interact with cardiolipin synthase resulting in a glycerol and a cardiolipin.